One subsystem of FNEF8-bin_25_2 (celawson87/reverseEcology), a genome-scale metabolic model of an organism or community that the file does not name: 13 reactions and 10 genes.
The model file names no subsystems; reactions are grouped by the subsystem or pathway that their identifiers have in BiGG, VMH, KEGG or MetaCyc, so a group may be only a fragment of its pathway.

reaction | equation | compartment | EC | gene rule | PMID
dimethyallyl diphosphate:NADP+ oxidoreductase | NADPH + H+ + 1-Hydroxy-2-methyl-2-butenyl 4-diphosphate → H2O + NADP + DMAPP | cytosol | 1.17.1.2 | FNEF8-bin_25_2_._CDS_._8507 | -
Isopentenyl-diphosphate delta3-delta2-isomerase | Isopentenyldiphosphate ⇌ DMAPP | cytosol | 5.3.3.2 | FNEF8-bin_25_2_._CDS_._6444 or FNEF8-bin_25_2_._CDS_._6795 | -
Dimethylallyl-diphosphate:isopentenyl-diphosphate | Isopentenyldiphosphate + DMAPP → PPi + H+ + Geranyldiphosphate | cytosol | 2.5.1.1 | FNEF8-bin_25_2_._CDS_._8920 | -
Geranyl-diphosphate:isopentenyl-diphosphate geranyltrans-transferase | Isopentenyldiphosphate + Geranyldiphosphate → PPi + H+ + Farnesyldiphosphate | cytosol | 2.5.1.10 | FNEF8-bin_25_2_._CDS_._8920 | -
trans trans Farnesyl diphosphate isopentenyl diphosphate farnesyltranstransferase | Isopentenyldiphosphate + Farnesyldiphosphate → PPi + H+ + Geranylgeranyl diphosphate | cytosol | 2.5.1.29 | FNEF8-bin_25_2_._CDS_._8920 or FNEF8-bin_25_2_._CDS_._6446 | -
Undecaprenyl diphosphate synthase | 8 Isopentenyldiphosphate + Farnesyldiphosphate ⇌ 8 PPi + 8 H+ + Bactoprenyl diphosphate | cytosol | 2.5.1.31 | FNEF8-bin_25_2_._CDS_._3947 | -
1-Deoxy-D-xylulose-5-phosphate isomeroreductase | NADP + 2-C-methyl-D-erythritol4-phosphate ⇌ NADPH + H+ + 1-deoxy-D-xylulose5-phosphate | cytosol | 1.1.1.267 | FNEF8-bin_25_2_._CDS_._6166 | -
1-hydroxy-2-methyl-2-(E)-butenyl 4-diphosphate reductase (dmpp) | NADH + H+ + 1-Hydroxy-2-methyl-2-butenyl 4-diphosphate → H2O + NAD + DMAPP | cytosol | 1.17.1.2 | FNEF8-bin_25_2_._CDS_._8507 | -
isopentenyl diphosphate NAD oxidoreductase | NADH + H+ + 1-Hydroxy-2-methyl-2-butenyl 4-diphosphate → H2O + NAD + Isopentenyldiphosphate | cytosol | 1.17.1.2 | FNEF8-bin_25_2_._CDS_._8507 | -
CTP: 2-C-Methyl-D-erythritol 4-phosphate cytidylyltransferase | CTP + 2-C-methyl-D-erythritol4-phosphate ⇌ PPi + 4--cytidine5-diphospho-2-C-methyl-D-erythritol | cytosol | 2.7.7.60 | FNEF8-bin_25_2_._CDS_._6753 | -
ATP 4 Cytidine 5 diphospho 2 C methyl D erythritol 2 phosphotransferase | ATP + 4--cytidine5-diphospho-2-C-methyl-D-erythritol ⇌ ADP + H+ + 2-phospho-4--cytidine5-diphospho-2-C-methyl-D-erythritol | cytosol | 2.7.1.148 | FNEF8-bin_25_2_._CDS_._6129 | -
2 Phospho 4 cytidine 5 diphospho 2 C methyl D erythritol CMP lyase cyclizing | 2-phospho-4--cytidine5-diphospho-2-C-methyl-D-erythritol ⇌ CMP + 2-C-methyl-D-erythritol2-4-cyclodiphosphate | cytosol | 4.6.1.12 | FNEF8-bin_25_2_._CDS_._8448 | -
isopentenyl-diphosphate:NAD(P)+ oxidoreductase | NADPH + H+ + 1-Hydroxy-2-methyl-2-butenyl 4-diphosphate → H2O + NADP + Isopentenyldiphosphate | cytosol | 1.17.1.2 | FNEF8-bin_25_2_._CDS_._8507 | -

Genes: FNEF8-bin_25_2_._CDS_._8507, FNEF8-bin_25_2_._CDS_._8920, FNEF8-bin_25_2_._CDS_._6446, FNEF8-bin_25_2_._CDS_._6166, FNEF8-bin_25_2_._CDS_._6444, FNEF8-bin_25_2_._CDS_._6795, FNEF8-bin_25_2_._CDS_._8448, FNEF8-bin_25_2_._CDS_._6129, FNEF8-bin_25_2_._CDS_._6753, FNEF8-bin_25_2_._CDS_._3947

Subsystem: Terpenoid backbone biosynthesis